One subsystem of . (ModelSEED/MicrobiomeNotebooks), a genome-scale metabolic model of an organism or community that the file does not name: 15 reactions and 11 genes.
The model file names no subsystems; reactions are grouped by the subsystem or pathway that their identifiers have in BiGG, VMH, KEGG or MetaCyc, so a group may be only a fragment of its pathway.

1. (R)-2,3-Dihydroxy-3-methylpentanoate:NADP+ oxidoreductase (isomerizing), EC 1.1.1.86
   NADP + 2,3-Dihydroxy-3-methylvalerate <=> NADPH + H+ + (R)-3-Hydroxy-3-methyl-2-oxopentanoate  (cytosol)
   Genes: LIDFCI_03340 or LIDFCI_23705

2. (S)-2-Aceto-2-hydroxybutanoate:NADP+ oxidoreductase (isomerizing), EC 1.1.1.86, 5.4.99.3
   2-Aceto-2-hydroxybutanoate <=> (R)-3-Hydroxy-3-methyl-2-oxopentanoate  (cytosol)
   Genes: LIDFCI_03340 or LIDFCI_23705

3. L-Valine:pyruvate aminotransferase, EC 2.6.1.66
   Pyruvate + L-Valine <=> L-Alanine + 3-Methyl-2-oxobutanoate  (cytosol)
   Genes: LIDFCI_15515

4. acetyl-CoA:3-methyl-2-oxobutanoate C-acetyltransferase (thioester-hydrolysing, carboxymethyl-forming), EC 2.3.3.13, 4.1.3.12
   H2O + Acetyl-CoA + 3-Methyl-2-oxobutanoate => CoA + H+ + 2-Isopropylmalate  (cytosol)
   Genes: LIDFCI_12605 or LIDFCI_12620

5. 2-Isopropylmalate hydro-lyase, EC 4.2.1.33
   2-Isopropylmalate <=> H2O + 2-Isopropylmaleate  (cytosol)
   Genes: LIDFCI_12610 or LIDFCI_12615

6. 3-Isopropylmalate hydro-lyase, EC 4.2.1.33
   3-Isopropylmalate <=> H2O + 2-Isopropylmaleate  (cytosol)
   Genes: LIDFCI_12610 and LIDFCI_12615

7. 3-Isopropylmalate:NAD+ oxidoreductase, EC 1.1.1.85
   NAD + 3-Isopropylmalate <=> NADH + H+ + 2-isopropyl-3-oxosuccinate  (cytosol)
   Genes: LIDFCI_12600

8. 2-Oxo-4-methyl-3-carboxypentanoate decarboxylation
   H+ + 2-isopropyl-3-oxosuccinate => CO2 + 4MOP  (cytosol)

9. (R)-2,3-Dihydroxy-3-methylpentanoate hydro-lyase, EC 4.2.1.9
   2,3-Dihydroxy-3-methylvalerate => H2O + 3MOP  (cytosol)
   Genes: LIDFCI_23685

10. (2R,3S)-3-methylmalate:NAD+ oxidoreductase, EC 1.1.1.85
   NADH + CO2 + 2-Oxobutyrate <=> NAD + D-erythro-3-Methylmalate  (cytosol)
   Genes: LIDFCI_12600

11. (R)-2,3-Dihydroxy-3-methylbutanoate:NADP+ oxidoreductase (isomerizing), EC 1.1.1.86
   NADP + 2,3-Dihydroxy-isovalerate <=> NADPH + H+ + 2-Oxo-3-hydroxyisovalerate  (cytosol)
   Genes: LIDFCI_03340 or LIDFCI_23705 or LIDFCI_23705

12. rxn05109, EC 2.3.1.182
   H2O + Pyruvate + Acetyl-CoA => CoA + H+ + D-Citramalate  (cytosol)
   Genes: LIDFCI_12605

13. pyruvate:2-oxobutanoate acetaldehydetransferase (decarboxylating), EC 2.2.1.6
   Pyruvate + H+ + 2-Oxobutyrate => CO2 + 2-Aceto-2-hydroxybutanoate  (cytosol)
   Genes: LIDFCI_23695 and LIDFCI_23690

14. pyruvate:pyruvate acetaldehydetransferase (decarboxylating), EC 2.2.1.6, 4.1.3.18
   2 Pyruvate + H+ => CO2 + (2S)-2-hydroxy-2-methyl-3-oxobutanoate  (cytosol)
   Genes: LIDFCI_23695 and LIDFCI_23690

15. (R)-2,3-Dihydroxy-3-methylbutanoate hydro-lyase, EC 4.2.1.9
   (2R)-2,3-dihydroxy-3-methylbutanoate => H2O + 3-Methyl-2-oxobutanoate  (cytosol)
   Genes: LIDFCI_23685

Genes: LIDFCI_12605, LIDFCI_12620, LIDFCI_03340, LIDFCI_23705, LIDFCI_15515, LIDFCI_12610, LIDFCI_12615, LIDFCI_12600, LIDFCI_23685, LIDFCI_23695, LIDFCI_23690

Subsystem: Valine, leucine and isoleucine biosynthesis